A KEGG organism pathway
Organism: Synechocystis sp. PCC 6803 PCC-N (Prokaryotes > Bacteria > Cyanobacteriota > Synechocystis)
Derived from the reference map by orthology, which does not show that the pathway is active here.

Reactions
  Geraniol => Geranial. Geraniol + NADP+ <=> Geranial + NADPH + H+ (R03581, EC 1.1.1.183). Catalysed by alcohol/geraniol dehydrogenase (NADP+): slr1192 (SYNPCCN_3132).
  Nerol => cis-Citral. Nerol + NADP+ <=> cis-Citral + NADPH + H+ (R08083, EC 1.1.1.183). Catalysed by alcohol/geraniol dehydrogenase (NADP+): slr1192.

The pathway described above: Pinene, camphor and geraniol degradation - Synechocystis sp. PCC 6803 PCC-N
KEGG pathway sys00907
Class: Metabolism > Metabolism of terpenoids and polyketides
